Monobactam biosynthesis - Helicobacter pylori oki154
KEGG pathway hpye00261
Organism: Helicobacter pylori oki154 (Prokaryotes > Bacteria > Campylobacterota > Helicobacter)
Genes are placed on KEGG's reference pathway by orthology. The organism may not use every step.
Class: Metabolism > Biosynthesis of other secondary metabolites

Reactions
  L-Aspartate => 4-Phospho-L-aspartate. ATP + L-Aspartate <=> ADP + 4-Phospho-L-aspartate (R00480, EC 2.7.2.4). Catalysed by aspartate kinase: HPOKI154_06185.
  Pyruvate + L-Aspartate 4-semialdehyde => (2S,4S)-4-Hydroxy-2,3,4,5-tetrahydrodipicolinate. L-Aspartate 4-semialdehyde + Pyruvate <=> (2S,4S)-4-Hydroxy-2,3,4,5-tetrahydrodipicolinate + H2O (R10147, EC 4.3.3.7). Catalysed by 4-hydroxy-tetrahydrodipicolinate synthase: HPOKI154_02280.

Other genes on the map
  HPOKI154_05960: aspartate-semialdehyde dehydrogenase [K00133; EC 1.2.1.11]
